Mycolic acid biosynthesis - Brucella abortus bv. 2 86/8/59
KEGG pathway babo00074
Organism: Brucella abortus bv. 2 86/8/59 (Prokaryotes > Bacteria > Alphaproteobacteria > Brucella)
Projected from a reference pathway through KEGG orthologs, so not all of it need apply to this organism.
Class: Metabolism > Lipid metabolism

Mycolic acids are alpha-alkyl, beta-hydroxy long-chain fatty acids, which are essential components of the cell walls of mycobacteria and related bacteria such as Nocardia and Rhodococcus. The structures of mycolic acids are composed of a meromycolic chain and an alpha-branch. Functional groups and carbon chain lengths vary depending on the genus, species and strain levels of bacteria. Corynebacteria also synthesize mycolic acids, called corynomycolic acids, which are shorter and less modified than mycobacterial mycolic acids. In mycobacteria, the biosynthetic pathway starts with de novo synthesis and elongation of fatty acids by FAS I and FAS II, respectively. FAS II products undergo further elongation, desaturation and modification to produce meromycolic acids, while carboxylation of very-long-chain acyl-CoA further elongated by FAS I yields carboxyacyl-CoA (alpha-branch). Mycolic beta-ketoester formed by condensation of the activated meromycolic chain and the carboxylated acyl chain, upon reduction, leads to the mature mycolate, TMM (trehalose monomycolate). Mycolyltransferase (Ag85) then catalyzes the transfer of a mycolate from TMM to the cell wall arabinogalactan and to other TMMs to form mAGP and TDM (trehalose dimycolate), respectively.

Reactions:
* Malonyl-CoA + Acyl-carrier protein => Malonyl-[acyl-carrier protein]. Malonyl-CoA + Acyl-carrier protein <=> CoA + Malonyl-[acyl-carrier protein] (R01626, EC 2.3.1.39). Catalysed by [acyl-carrier-protein] S-malonyltransferase: fabD (DK55_490).
* Apo-[acyl-carrier protein] => Acyl-carrier protein. CoA + Apo-[acyl-carrier protein] <=> Adenosine 3',5'-bisphosphate + Acyl-carrier protein (R01625, EC 2.7.8.7). Catalysed by holo-[acyl-carrier protein] synthase: acpS (DK55_680); enterobactin synthetase component D / holo-[acyl-carrier protein] synthase: DK55_3120.

Other genes on the map:
* acpP (DK55_492): acyl carrier protein [K02078]
